Inositol phosphate metabolism in Homo sapiens
Subsystem of SYN (opencobra/COBRA.papers), a genome-scale metabolic model of Homo sapiens. It holds 35 reactions and 86 genes.

reaction | equation | compartment | EC | gene rule | PMID
Phosphatidylinositol 4-Phosphate Phospholipase C, Nucleus | H2O + 1-Phosphatidyl-1D-Myo-Inositol 4-Phosphate → H+ + Diglyceride + (1R,2R,3R,4R,5R,6S)-2,3,5,6-Tetrahydroxy-4-(Phosphonatooxy)Cyclohexyl Phosphate | nucleus | - | PLCB1 or PLCB1 | 10760467, 11118617, 12213492
Inositol-1, 3, 4, 5-Trisphosphate 5-Phosphatase | H2O + 1D-Myo-Inositol 1,3,4,5-Tetrakisphosphate → Orthophosphate + 1D-Myo-Inositol 1,3,4-Trisphosphate | cytosol | 3.1.3.56 | INPP5D or SYNJ1 or INPPL1 or INPP5J or SYNJ1 or INPP5J or INPP5B or INPP5E or INPP5A | 10593988, 10764818, 15261714, 2906139, 7721860, 8006039, 8013665, 8530088, 8769125, 9428629, 9824312
Inositol-1, 3, 4-Trisphosphate 1-Phosphatase | H2O + 1D-Myo-Inositol 1,3,4-Trisphosphate → Orthophosphate + 1D-Myo-Inositol 3,4-Bisphosphate | cytosol | 3.1.3.61 | INPP1 | 2906139, 8390685
Inositol-3, 4-Bisphosphate 4-Phosphatase | H2O + 1D-Myo-Inositol 3,4-Bisphosphate → Orthophosphate + 1D-Myo-Inositol 3-Phosphate | cytosol | 3.1.3.66 | INPP4A or INPP4A or INPP4B | 2906139, 7608176, 9295334
Myo-Inositol 3-Phosphatase | H2O + 1D-Myo-Inositol 3-Phosphate → Orthophosphate + Myo-Inositol | cytosol | 3.1.3.25 | IMPA1 or IMPA2 | 1377913, 2906139, 9322233
ATP:1D-Myo-Inositol-1, 3, 4-Trisphosphate 5-Phosphotransferase | ATP + 1D-Myo-Inositol 1,3,4-Trisphosphate → H+ + ADP + 1D-Myo-Inositol 1,3,4,5-Tetrakisphosphate | cytosol | 2.7.1.159 | ITPK1 | -
D-Myo-Inositol 1, 3, 4, 5-Tetrakisphosphate 3-Phosphohydrolase | H2O + 1D-Myo-Inositol 1,3,4,5-Tetrakisphosphate → Orthophosphate + 1D-Myo-Inositol 1,4,5-Trisphosphate | cytosol | 3.1.3.62 | MINPP1 | -
Inositol-1, 4, 5-Trisphosphate 3-Kinase | ATP + 1D-Myo-Inositol 1,4,5-Trisphosphate → H+ + ADP + 1D-Myo-Inositol 1,3,4,5-Tetrakisphosphate | cytosol | 2.7.1.127 | ITPKA or ITPKC or ITPKB | 11085927, 1654894, 2906139
Inositol-1, 4, 5-Trisphosphate 5-Phosphatase | H2O + 1D-Myo-Inositol 1,4,5-Trisphosphate → Orthophosphate + (1R,2R,3R,4R,5R,6S)-2,3,5,6-Tetrahydroxy-4-(Phosphonatooxy)Cyclohexyl Phosphate | cytosol | 3.1.3.56 | INPP5D or SYNJ1 or INPPL1 or INPP5J or SYNJ1 or INPP5J or INPP5B or INPP5E or INPP5A | 10593988, 10764818, 15261714, 2906139, 7721860, 8006039, 8013665, 8530088, 8769125, 9428629, 9824312
Inositol-1, 4-Bisphosphate 4-Phosphatase | H2O + (1R,2R,3R,4R,5R,6S)-2,3,5,6-Tetrahydroxy-4-(Phosphonatooxy)Cyclohexyl Phosphate → Orthophosphate + 1D-Myo-Inositol 1-Phosphate | cytosol | - | - | 2906139
Myo-Inositol 1-Phosphatase | H2O + 1D-Myo-Inositol 1-Phosphate → Orthophosphate + Myo-Inositol | cytosol | 3.1.3.25 | IMPA1 or IMPA2 or MTMR1 or MTMR2 | 1377913, 2906139, 9322233
Inositol-1, 4-Bisphosphate 1-Phosphatase | H2O + (1R,2R,3R,4R,5R,6S)-2,3,5,6-Tetrahydroxy-4-(Phosphonatooxy)Cyclohexyl Phosphate → Orthophosphate + 1D-Myo-Inositol 4-Phosphate | cytosol | 3.1.3.61 | INPP1 | 2906139, 8390685
Myo-Inositol 4-Phosphatase | H2O + 1D-Myo-Inositol 4-Phosphate → Orthophosphate + Myo-Inositol | cytosol | 3.1.3.25 | IMPA1 or IMPA2 | 1377913, 2906139, 9322233
Phosphatidylinositol-3, 4, 5-Trisphosphate 3-Phosphatase | H2O + 1-Phosphatidyl-1D-Myo-Inositol 3,4,5-Trisphosphate → Orthophosphate + Phosphatidylinositol 4,5-Bisphosphate | cytosol | 3.1.3.67 | PTEN | 11463863
Phosphatidylinositol-4, 5-Bisphosphate 4-Phosphatase | H2O + Phosphatidylinositol 4,5-Bisphosphate → Orthophosphate + 1-Phosphatidyl-1D-Myo-Inositol 5-Phosphate | cytosol | - | - | 10358929
Phosphatidylinositol-5-Phosphate 3-Kinase | ATP + 1-Phosphatidyl-1D-Myo-Inositol 5-Phosphate → H+ + ADP + 1-Phosphatidyl-1D-Myo-Inositol 3,5-Bisphosphate | cytosol | 2.7.1.153 | (PIK3R1 and PIK3CB) or (PIK3R5 and PIK3CG) or (PIK3R1 and PIK3CA) or (PIK3CD and PIK3R1) or (PIK3C2B) or (PIK3C2A) or (PIK3CD and PIK3R2) or (PIK3R1 and PIK3CD) or (PIK3R2 and PIK3CB) or (PIK3CA and PIK3R1) or (PIK3C2G) or (PIK3CA and PIK3R3) or (PIK3CB and PIK3R1) or (HCST and PIK3CG) or (PIK3CB and PIK3R3) or (PIK3CD and PIK3R1) or (PIK3R2 and PIK3CA) or (PIK3C3) or (PIK3CD and PIK3R3) or (PIK3CB and PIK3R1) or (PIK3CA and PIK3R1) | 10358929
HMR 6545 | H2O + 1-Phosphatidyl-1D-Myo-Inositol 3,5-Bisphosphate → Orthophosphate + 1-Phosphatidyl-1D-Myo-Inositol 3-Phosphate | cytosol | 3.1.3.- | MTMR7 or PHPT1 or MTMR1 or MTMR2 or MTMR8 or TNS2 or NT5DC3 or FIG4 or PLPPR5 or NT5C or SGPP1 or CTDSPL2 or PTPRQ or MTMR6 or DUSP11 or PTPDC1 or PLPP7 or SGPP2 or MTMR14 or INPPL1 or PMPCA or INPP5F or NT5M or PLPP6 or SACM1L or MDP1 | -
Phosphatidylinositol 3-Phosphate 4-Kinase | ATP + 1-Phosphatidyl-1D-Myo-Inositol 3-Phosphate → H+ + ADP + 1-Phosphatidyl-1D-Myo-Inositol 3,4-Bisphosphate | cytosol | 2.7.1.68 | PI4K2A or PI4KA or PIP5K1A or PIP5K1C or PIP5K1B or PI4KB | 10358929, 9211928, 9367159
Phosphatidylinositol 3, 4-Bisphosphate 5-Kinase | ATP + 1-Phosphatidyl-1D-Myo-Inositol 3,4-Bisphosphate → H+ + ADP + 1-Phosphatidyl-1D-Myo-Inositol 3,4,5-Trisphosphate | cytosol | - | PIP5K1A or PIP5K1C or PIP5K1B | 10358929, 1850246, 1851250, 2174884, 8042983
Phosphatidylinositol-3, 4, 5-Trisphosphate 5-Phosphatase | H2O + 1-Phosphatidyl-1D-Myo-Inositol 3,4,5-Trisphosphate → Orthophosphate + 1-Phosphatidyl-1D-Myo-Inositol 3,4-Bisphosphate | cytosol | 1.5.1.12 | INPP5B or INPP5J or INPP5D or INPPL1 or SYNJ2 or INPP5E or SYNJ1 or INPP5J or SYNJ1 or INPP5A | 10358929
1-Phosphatidyl-1D-Myo-Inositol-3, 4-Bisphosphate 4-Phosphohydrolase | H2O + 1-Phosphatidyl-1D-Myo-Inositol 3,4-Bisphosphate → Orthophosphate + 1-Phosphatidyl-1D-Myo-Inositol 3-Phosphate | cytosol | 3.1.3.66 | INPP4A or INPP4B | -
Phosphatidylinositol 3-Phosphate 5-Kinase | ATP + 1-Phosphatidyl-1D-Myo-Inositol 3-Phosphate → H+ + ADP + 1-Phosphatidyl-1D-Myo-Inositol 3,5-Bisphosphate | cytosol | 2.7.1.68 | PIP5K1A or PIP5K1C or PIP5K1B | 10358929
1-Phosphatidylinositol-4-Phosphate 5-Kinase | ATP + 1-Phosphatidyl-1D-Myo-Inositol 3,5-Bisphosphate → H+ + ADP + 1-Phosphatidyl-1D-Myo-Inositol 3,4,5-Trisphosphate | cytosol | 2.7.1.68 | PIP5K1B or PIP5K1A or PIP5KL1 or PIP5K1C | 9211928, 10231032, 11493657, 10358929
Phosphatidylinositol-3, 4, 5-Trisphosphate 3-Phosphatase | H2O + 1-Phosphatidyl-1D-Myo-Inositol 3,4-Bisphosphate → Orthophosphate + 1-Phosphatidyl-1D-Myo-Inositol 4-Phosphate | cytosol | 3.1.3.67 | TPTE2 or PTEN | -
Phosphatidylinositol 4-Phosphate 3-Kinase | ATP + 1-Phosphatidyl-1D-Myo-Inositol 4-Phosphate → H+ + ADP + 1-Phosphatidyl-1D-Myo-Inositol 3,4-Bisphosphate | cytosol | 2.7.1.68 | (PIK3CB and PIK3R1) or (PIK3R2 and PIK3CA) or (PIK3CD and PIK3R2) or (PIK3C2B) or (PIK3C2A) or (PIK3CD and PIK3R3) or (PIK3CD and PIK3R1) or (PIK3CB and PIK3R3) or (PIK3R1 and PIK3CA) or (PIK3C2G) or (PIK3CB and PIK3R1) or (PIK3R2 and PIK3CB) or (PIK3R5 and PIK3CG) or (PIK3CD and PIK3R1) or (PIK3R1 and PIK3CD) or (PIK3CA and PIK3R3) or (PIK3CA and PIK3R1) or (HCST and PIK3CG) or (PIK3R1 and PIK3CB) or (PIK3CA and PIK3R1) | 7624799, 7713498, 8246984, 9113989, 9337861, 9830063, 9878262
Phosphatidylinositol 4-Phosphate Phospholipase C | H2O + 1-Phosphatidyl-1D-Myo-Inositol 4-Phosphate → H+ + Diglyceride + (1R,2R,3R,4R,5R,6S)-2,3,5,6-Tetrahydroxy-4-(Phosphonatooxy)Cyclohexyl Phosphate | cytosol | 2.7.1.68 | PLCB1 or PLCE1 or PLCH2 or PLCD3 or PLCZ1 or PLCH1 or PLCL1 or PLCB3 or PLCD1 or PLCXD2 or PLCB4 or PLCB1 or PLCG1 or PLCG1 or PLCG2 or PLCB2 or PLCB4 or PLCD4 | 10702670, 10702683, 10760467, 11022047, 11022048, 11118617, 12117804, 12213492, 12416999, 13333955, 15140260, 1644792, 2167438, 7607669, 7612006, 7633416, 7789993, 7835906, 7849701, 7890667, 8530101, 9345909
Phosphatidylinositol-4-Phosphate 4-Phosphatase | H2O + 1-Phosphatidyl-1D-Myo-Inositol 4-Phosphate → Orthophosphate + 1-Phosphatidyl-1D-Myo-Inositol | cytosol | 2.7.1.68 | - | 2425833
Phosphatidylinositol 3-Kinase | ATP + 1-Phosphatidyl-1D-Myo-Inositol → H+ + ADP + 1-Phosphatidyl-1D-Myo-Inositol 3-Phosphate | cytosol | 2.7.1.137 | (PIK3R1 and PIK3CB) or (PIK3R5 and PIK3CG) or (PIK3CA and PIK3R1) or (PIK3CD and PIK3R1) or PIK3C2B or PIK3C2A or (PIK3CD and PIK3R2) or (PIK3R1 and PIK3CD) or (PIK3R2 and PIK3CB) or (PIK3CA and PIK3R1) or PIK3C2G or (PIK3CA and PIK3R3) or (PIK3CB and PIK3R1) or (HCST and PIK3CG) or (PIK3CB and PIK3R3) or (PIK3CD and PIK3R1) or (PIK3R2 and PIK3CA) or PIK3C3 or (PIK3CD and PIK3R3) or (PIK3CB and PIK3R1) or (PIK3R1 and PIK3CA) | 7624799, 7628435, 7713498, 8246984, 9113989, 9337861, 9830063, 9878262
Phosphatidylinositol 5-Kinase | ATP + 1-Phosphatidyl-1D-Myo-Inositol → H+ + ADP + 1-Phosphatidyl-1D-Myo-Inositol 5-Phosphate | cytosol | 2.7.1.68 | PIP5K1A or PIP5K1C or PIP5K1B | 10358929, 9660759
Phosphatidylinositol-3, 4, 5-Trisphosphate 3-Phosphatase | H2O + 1-Phosphatidyl-1D-Myo-Inositol 5-Phosphate → Orthophosphate + 1-Phosphatidyl-1D-Myo-Inositol | cytosol | 3.1.3.67 | TPTE2 or PTEN | 7556092, 9367831
Phosphatidylinositol Phospholipase C | H2O + 1-Phosphatidyl-1D-Myo-Inositol → H+ + Diglyceride + 1D-Myo-Inositol 1-Phosphate | cytosol | 3.1.4.3 | PLCB1 or PLCG2 or PLCH1 or PLCD3 or PLCZ1 or PLCD4 or PLCH2 or PLCG1 or PLCE1 or PLCXD2 or PLCB4 or PLCB3 or PLCG1 or PLCL1 or PLCB4 or PLCB2 or PLCB1 or PLCD1 | 10702670, 10702683, 10760467, 11022047, 11022048, 11118617, 12117804, 12213492, 12416999, 13333955, 15140260, 1644792, 2167438, 7607669, 7612006, 7633416, 7789993, 7835906, 7849701, 7890667, 8530101, 9345909
Phosphatidylinositol-4, 5-Bisphosphate 5-Phosphatase | H2O + Phosphatidylinositol 4,5-Bisphosphate → Orthophosphate + 1-Phosphatidyl-1D-Myo-Inositol 4-Phosphate | cytosol | 3.1.3.36 | SYNJ1 or INPP5E or OCRL or SYNJ2 or SYNJ1 or OCRL or INPP5B | 10764818, 12915445, 7721860, 7761412
Phosphatidylinositol 4, 5-Bisphosphate Phospholipase C | H2O + Phosphatidylinositol 4,5-Bisphosphate → H+ + Diglyceride + 1D-Myo-Inositol 1,4,5-Trisphosphate | cytosol | 3.1.4.11 | PLCB1 or PLCG2 or PLCH2 or PLCD3 or PLCZ1 or PLCD4 or PLCB2 or PLCG1 or PLCE1 or PLCD1 or PLCB4 or PLCB3 or PLCG1 or PLCL1 or PLCB4 or PLCXD2 or PLCB1 or PLCH1 | 10702670, 10702683, 10760467, 11022047, 11022048, 11118617, 12117804, 12213492, 12416999, 13333955, 15140260, 1644792, 2167438, 7607669, 7612006, 7633416, 7789993, 7835906, 7849701, 7890667, 8530101, 9345909
5-Diphosphoinositol-1, 2, 3, 4, 6-Pentakisphosphate Diphosphohydrolase | H2O + 5-Diphosphoinositol Pentakisphosphate → H+ + Orthophosphate + Myo-Inositol Hexakisphosphate | cytosol | 3.6.1.52 | IP6K3 or IP6K1 or IP6K1 | 11502751
ATP:1D-Myo-Inositol-Hexakisphosphate 5-Phosphotransferase | ATP + Myo-Inositol Hexakisphosphate → ADP + 5-Diphosphoinositol Pentakisphosphate | cytosol | 2.7.4.21 | IP6K2 or PPIP5K2 or IP6K3 or PPIP5K1 or IP6K1 | -